Lactobacillus lindneri strain TMW 1.481 (Tjmoutinho/Lactobacillus): Exchange and demand reactions
Organism: Fructilactobacillus lindneri
80 reactions.

Boundary reactions, extracellular, both ways: H+; L-methionine R-oxide; Pb; Glycine; L-alanylglycine; ala-L-Thr-L; ala-L-glu-L; Cd2+; H2O; L-Glutamate; Na+; Cu2+; Cys-Gly; GLCN; NH3; L-Arginine; Ornithine; Nicotinamide ribonucleotide; Gly-Met; Phosphate; L-Methionine; Zn2+; ala-L-asp-L; Gly-Phe; D-Serine; GABA; L-Serine; D-Methionine; Butyro-betaine; Gly-Cys; Gly-Gln; Allantoin; Riboflavin; D-Alanine; Cytosine; Mg; Thiamin; L-Lysine; BET; Gly-Tyr; fe3; Mn2+; ARSENOBETAINE; L-Methionine S-oxide; Hg2+; Ala-Leu; gly-asp-L; HYXN; crotonobetaine; gly-pro-L; Gly-Leu; BIOT; O2; gly-glu-L; Ala-Gln; Uracil; met-L-ala-L; gly-asn-L; K+; Ala-His; CO2; Ca2+; 4-Hydroxybenzoate; Cl-; ocdca; Putrescine; Co2+; Chorismate; Heme; Folate; PAN; Dextrin; L-Valine; L-Tryptophan; dGTP; Sulfate; L-Isoleucine; Cobinamide; Spermidine.

Boundary reactions, cytosol, both ways: Biomass.